# Quorum sensing - Halorhabdus sp. SVX81
KEGG pathway hasv02024
Organism: Halorhabdus sp. SVX81 (Prokaryotes > Archaea > Methanobacteriota > Halorhabdus)
Genes are placed on KEGG's reference pathway by orthology. The organism may not use every step.
Class: Cellular Processes > Cellular community - prokaryotes

Genes
- trpE (SVXHr_0342): anthranilate synthase component I [K01657; EC 4.1.3.27]
- trpE2 (SVXHr_2081): anthranilate synthase component I [K01657; EC 4.1.3.27]
- trpG (SVXHr_0341): anthranilate synthase component II [K01658; EC 4.1.3.27]
- trpG2 (SVXHr_2080): anthranilate synthase component II [K01658; EC 4.1.3.27]
- dppD (SVXHr_0019): peptide/nickel transport system ATP-binding protein [K02031]
- dppF2 (SVXHr_0942): peptide/nickel transport system ATP-binding protein [K02031]
- dppD2 (SVXHr_2437): peptide/nickel transport system ATP-binding protein [K02031]
- dppD3 (SVXHr_2493): peptide/nickel transport system ATP-binding protein [K02031]
- dppA (SVXHr_0016): peptide/nickel transport system substrate-binding protein [K02035]
- ddpA2 (SVXHr_0381): peptide/nickel transport system substrate-binding protein [K02035]
- dppA2 (SVXHr_0939): peptide/nickel transport system substrate-binding protein [K02035]
- dppA4 (SVXHr_2496): peptide/nickel transport system substrate-binding protein [K02035]
- malK (SVXHr_0593): putative spermidine/putrescine transport system ATP-binding protein [K02052]
- SVXHr_1474: putative spermidine/putrescine transport system ATP-binding protein [K02052]
- SVXHr_1477: putative spermidine/putrescine transport system substrate-binding protein [K02055]
- secY (SVXHr_2256): preprotein translocase subunit SecY [K03076]
- ffh2 (SVXHr_0365): signal recognition particle subunit SRP54 [K03106; EC 3.6.5.4]
- ftsY (SVXHr_0297): fused signal recognition particle receptor [K03110]
